A KEGG organism pathway
Organism: Lysinibacillus sp. OF-1 (Prokaryotes > Bacteria > Bacilli > Lysinibacillus)
Projected from a reference pathway through KEGG orthologs, so not all of it need apply to this organism.
Only part of this genome's gene assignments is listed here.

## Genes
ligA (NV349_20065): DNA ligase (NAD+) [K01972; EC 6.5.1.2]
dnaB (NV349_23035): replicative DNA helicase [K02314; EC 5.6.2.3]
dnaG (NV349_14700): DNA primase [K02316; EC 2.7.7.101]
polA (NV349_16870): DNA polymerase I [K02335; EC 2.7.7.7]
dnaE (NV349_16970): DNA polymerase III subunit alpha [K02337; EC 2.7.7.7]
dnaN (NV349_00010): DNA polymerase III subunit beta [K02338; EC 2.7.7.7]
holA (NV349_15315): DNA polymerase III subunit delta [K02340; EC 2.7.7.7]
holB (NV349_00275): DNA polymerase III subunit delta' [K02341; EC 2.7.7.7]
dnaX (NV349_00210): DNA polymerase III subunit gamma/tau [K02343; EC 2.7.7.7]
ssb (NV349_02990): single-strand DNA-binding protein [K03111]
ssb (NV349_11990): single-strand DNA-binding protein [K03111]
ssb (NV349_23075): single-strand DNA-binding protein [K03111]

Name of this pathway: DNA replication - Lysinibacillus sp. OF-1
KEGG pathway lyo03030
Class: Genetic Information Processing > Replication and repair
